A KEGG organism pathway
Organism: Mycobacterium tuberculosis variant microti (Prokaryotes > Bacteria > Actinomycetota > Mycobacterium)
Genes are placed on KEGG's reference pathway by orthology. The organism may not use every step.

[Reaction sequence 1]
Step 1: Pyruvate => (S)-2-Acetolactate. (S)-2-Acetolactate + CO2 <=> 2 Pyruvate (R00226, EC 2.2.1.6). Catalysed by acetolactate synthase I/II/III large subunit: RN08_3315, RN08_3830, RN08_3872; acetolactate synthase I/III small subunit: RN08_3314.
Step 2: (S)-2-Acetolactate <=> 3-Hydroxy-3-methyl-2-oxobutanoic acid (R05071, EC 1.1.1.86). Catalysed by ketol-acid reductoisomerase: RN08_3313.
Step 3: 3-Hydroxy-3-methyl-2-oxobutanoic acid => (R)-2,3-Dihydroxy-3-methylbutanoate. (R)-2,3-Dihydroxy-3-methylbutanoate + NADP+ <=> 3-Hydroxy-3-methyl-2-oxobutanoic acid + NADPH + H+ (R04440, EC 1.1.1.86). Catalysed by ketol-acid reductoisomerase: RN08_3313.
* Alternative to steps 2-3: (S)-2-Acetolactate => (R)-2,3-Dihydroxy-3-methylbutanoate. (R)-2,3-Dihydroxy-3-methylbutanoate + NADP+ <=> (S)-2-Acetolactate + NADPH + H+ (R04439, EC 1.1.1.86). Catalysed by ketol-acid reductoisomerase: RN08_3313.
Step 4: (R)-2,3-Dihydroxy-3-methylbutanoate => 3-Methyl-2-oxobutanoic acid. (R)-2,3-Dihydroxy-3-methylbutanoate <=> 3-Methyl-2-oxobutanoic acid + H2O (R04441, EC 4.2.1.9). Catalysed by dihydroxy-acid dehydratase: RN08_0215, RN08_0216.
Step 5: 3-Methyl-2-oxobutanoic acid <=> L-Valine. L-Valine + 2-Oxoglutarate <=> 3-Methyl-2-oxobutanoic acid + L-Glutamate (R01214, EC 2.6.1.42). Catalysed by branched-chain amino acid aminotransferase: RN08_2453.
Step 6: New starting compound: 2-Oxobutanoate => (S)-2-Aceto-2-hydroxybutanoate. Pyruvate + 2-Oxobutanoate <=> (S)-2-Aceto-2-hydroxybutanoate + CO2 (R08648, EC 2.2.1.6). Catalysed by acetolactate synthase I/II/III large subunit: RN08_3315, RN08_3830, RN08_3872; acetolactate synthase I/III small subunit: RN08_3314.
Step 7: (S)-2-Aceto-2-hydroxybutanoate <=> (R)-3-Hydroxy-3-methyl-2-oxopentanoate (R05069, EC 1.1.1.86). Catalysed by ketol-acid reductoisomerase: RN08_3313.
Step 8: (R)-3-Hydroxy-3-methyl-2-oxopentanoate => (R)-2,3-Dihydroxy-3-methylpentanoate. (R)-2,3-Dihydroxy-3-methylpentanoate + NADP+ <=> (R)-3-Hydroxy-3-methyl-2-oxopentanoate + NADPH + H+ (R05068, EC 1.1.1.86). Catalysed by ketol-acid reductoisomerase: RN08_3313.
Step 9: (R)-2,3-Dihydroxy-3-methylpentanoate => (S)-3-Methyl-2-oxopentanoic acid. (R)-2,3-Dihydroxy-3-methylpentanoate <=> (S)-3-Methyl-2-oxopentanoic acid + H2O (R05070, EC 4.2.1.9). Catalysed by dihydroxy-acid dehydratase: RN08_0215, RN08_0216.
Step 10: (S)-3-Methyl-2-oxopentanoic acid <=> L-Isoleucine. L-Isoleucine + 2-Oxoglutarate <=> (S)-3-Methyl-2-oxopentanoic acid + L-Glutamate (R02199, EC 2.6.1.42). Catalysed by branched-chain amino acid aminotransferase: RN08_2453.

[Reaction sequence 2]
Step 1: L-Aspartate => 4-Phospho-L-aspartate. ATP + L-Aspartate <=> ADP + 4-Phospho-L-aspartate (R00480, EC 2.7.2.4). Catalysed by aspartate kinase: RN08_4091.
Step 2: 4-Phospho-L-aspartate => L-Aspartate 4-semialdehyde. L-Aspartate 4-semialdehyde + Orthophosphate + NADP+ <=> 4-Phospho-L-aspartate + NADPH + H+ (R02291, EC 1.2.1.11). Catalysed by aspartate-semialdehyde dehydrogenase: RN08_4090.
Step 3: L-Aspartate 4-semialdehyde => (2S,4S)-4-Hydroxy-2,3,4,5-tetrahydrodipicolinate. L-Aspartate 4-semialdehyde + Pyruvate <=> (2S,4S)-4-Hydroxy-2,3,4,5-tetrahydrodipicolinate + H2O (R10147, EC 4.3.3.7). Catalysed by 4-hydroxy-tetrahydrodipicolinate synthase: RN08_3039.
Step 4: (2S,4S)-4-Hydroxy-2,3,4,5-tetrahydrodipicolinate => 2,3,4,5-Tetrahydrodipicolinate. 2,3,4,5-Tetrahydrodipicolinate + NAD+ + H2O <=> (2S,4S)-4-Hydroxy-2,3,4,5-tetrahydrodipicolinate + NADH + H+ (R04198, EC 1.17.1.8). Catalysed by 4-hydroxy-tetrahydrodipicolinate reductase: RN08_3059. Alternatively: 2,3,4,5-Tetrahydrodipicolinate + NADP+ + H2O <=> (2S,4S)-4-Hydroxy-2,3,4,5-tetrahydrodipicolinate + NADPH + H+ (R04199, EC 1.17.1.8). Catalysed by 4-hydroxy-tetrahydrodipicolinate reductase: RN08_3059.
Step 5: 2,3,4,5-Tetrahydrodipicolinate => N-Succinyl-2-L-amino-6-oxoheptanedioate. Succinyl-CoA + 2,3,4,5-Tetrahydrodipicolinate + H2O <=> CoA + N-Succinyl-2-L-amino-6-oxoheptanedioate (R04365, EC 2.3.1.117). Catalysed by 2,3,4,5-tetrahydropyridine-2,6-dicarboxylate N-succinyltransferase: RN08_1344.
Step 6: N-Succinyl-2-L-amino-6-oxoheptanedioate => N-Succinyl-LL-2,6-diaminoheptanedioate. N-Succinyl-LL-2,6-diaminoheptanedioate + 2-Oxoglutarate <=> N-Succinyl-2-L-amino-6-oxoheptanedioate + L-Glutamate (R04475, EC 2.6.1.17). Catalysed by acetylornithine/N-succinyldiaminopimelate aminotransferase: RN08_1834; N-succinyldiaminopimelate aminotransferase: RN08_0954.
Step 7: N-Succinyl-LL-2,6-diaminoheptanedioate => LL-2,6-Diaminoheptanedioate. N-Succinyl-LL-2,6-diaminoheptanedioate + H2O <=> Succinate + LL-2,6-Diaminoheptanedioate (R02734, EC 3.5.1.18). Catalysed by succinyl-diaminopimelate desuccinylase: RN08_1345.
Step 8: LL-2,6-Diaminoheptanedioate <=> meso-2,6-Diaminoheptanedioate (R02735, EC 5.1.1.7). Catalysed by diaminopimelate epimerase: RN08_3011.
Step 9: meso-2,6-Diaminoheptanedioate => L-Lysine. meso-2,6-Diaminoheptanedioate <=> L-Lysine + CO2 (R00451, EC 4.1.1.20). Catalysed by diaminopimelate decarboxylase: RN08_1447.

[Reaction sequence 3 (genes listed for only part of it)]
Step 1: L-Aspartate => 4-Phospho-L-aspartate. Reaction R00480 (RN08_4091), as in step 1 of reaction sequence 2.
Step 2: 4-Phospho-L-aspartate => L-Aspartate 4-semialdehyde. Reaction R02291 (RN08_4090), as in step 2 of reaction sequence 2.
Step 3: L-Aspartate 4-semialdehyde => L-Homoserine. L-Homoserine + NAD+ <=> L-Aspartate 4-semialdehyde + NADH + H+ (R01773, EC 1.1.1.3). Catalysed by homoserine dehydrogenase: RN08_1448. Alternatively: L-Homoserine + NADP+ <=> L-Aspartate 4-semialdehyde + NADPH + H+ (R01775, EC 1.1.1.3). Catalysed by homoserine dehydrogenase: RN08_1448.
Step 4: L-Homoserine => O-Succinyl-L-homoserine. Succinyl-CoA + L-Homoserine <=> CoA + O-Succinyl-L-homoserine (R01777, EC 2.3.1.46). Catalysed by homoserine O-acetyltransferase/O-succinyltransferase: RN08_3690.
Step 5: O-Succinyl-L-homoserine => L-Cystathionine. O-Succinyl-L-homoserine + L-Cysteine <=> L-Cystathionine + Succinate (R03260, EC 2.5.1.48). Catalysed by cystathionine gamma-synthase: RN08_1210.
Step 6: From the product of step 3: L-Homoserine => O-Phospho-L-homoserine. ATP + L-Homoserine <=> ADP + O-Phospho-L-homoserine (R01771, EC 2.7.1.39). Catalysed by homoserine kinase: RN08_1451.
Step 7: O-Phospho-L-homoserine => L-Cystathionine. Reaction R13363. No gene is listed for this step.
Step 8: L-Cystathionine => L-Homocysteine. L-Cystathionine + H2O <=> L-Homocysteine + Ammonia + Pyruvate (R01286, EC 4.4.1.13). Catalysed by cysteine-S-conjugate beta-lyase: RN08_0088, RN08_2538.
Step 9: L-Homocysteine => L-Methionine. 5-Methyltetrahydrofolate + L-Homocysteine <=> Tetrahydrofolate + L-Methionine (R00946, EC 2.1.1.13). Catalysed by 5-methyltetrahydrofolate--homocysteine methyltransferase: RN08_2354. Alternatively: 5-Methyltetrahydropteroyltri-L-glutamate + L-Homocysteine <=> Tetrahydropteroyltri-L-glutamate + L-Methionine (R04405, EC 2.1.1.14). Catalysed by 5-methyltetrahydropteroyltriglutamate--homocysteine methyltransferase: RN08_1272.

[Reaction sequence 4]
Step 1: 5-Phospho-alpha-D-ribose 1-diphosphate => 1-(5-Phospho-D-ribosyl)-ATP. 1-(5-Phospho-D-ribosyl)-ATP + Diphosphate <=> ATP + 5-Phospho-alpha-D-ribose 1-diphosphate (R01071, EC 2.4.2.17). Catalysed by ATP phosphoribosyltransferase: RN08_2351.
Step 2: 1-(5-Phospho-D-ribosyl)-ATP => Phosphoribosyl-AMP. 1-(5-Phospho-D-ribosyl)-ATP + H2O <=> Phosphoribosyl-AMP + Diphosphate (R04035, EC 3.6.1.31). Catalysed by phosphoribosyl-ATP pyrophosphohydrolase: RN08_2352.
Step 3: Phosphoribosyl-AMP => 5-(5-Phospho-D-ribosylaminoformimino)-1-(5-phosphoribosyl)-imidazole-4-carboxamide. Phosphoribosyl-AMP + H2O <=> 5-(5-Phospho-D-ribosylaminoformimino)-1-(5-phosphoribosyl)-imidazole-4-carboxamide (R04037, EC 3.5.4.19). Catalysed by phosphoribosyl-AMP cyclohydrolase: RN08_1779.
Step 4: 5-(5-Phospho-D-ribosylaminoformimino)-1-(5-phosphoribosyl)-imidazole-4-carboxamide <=> N-(5'-Phospho-D-1'-ribulosylformimino)-5-amino-1-(5''-phospho-D-ribosyl)-4-imidazolecarboxamide (R04640, EC 5.3.1.16). Catalysed by phosphoribosyl isomerase A: RN08_1776.
Step 5: N-(5'-Phospho-D-1'-ribulosylformimino)-5-amino-1-(5''-phospho-D-ribosyl)-4-imidazolecarboxamide => D-erythro-1-(Imidazol-4-yl)glycerol 3-phosphate. N-(5'-Phospho-D-1'-ribulosylformimino)-5-amino-1-(5''-phospho-D-ribosyl)-4-imidazolecarboxamide + L-Glutamine <=> D-erythro-1-(Imidazol-4-yl)glycerol 3-phosphate + 1-(5'-Phosphoribosyl)-5-amino-4-imidazolecarboxamide + L-Glutamate (R04558, EC 4.3.2.10). Catalysed by imidazole glycerol-phosphate synthase subunit HisF: RN08_1778; imidazole glycerol-phosphate synthase subunit HisH: RN08_1775.
Step 6: D-erythro-1-(Imidazol-4-yl)glycerol 3-phosphate => 3-(Imidazol-4-yl)-2-oxopropyl phosphate. D-erythro-1-(Imidazol-4-yl)glycerol 3-phosphate <=> 3-(Imidazol-4-yl)-2-oxopropyl phosphate + H2O (R03457, EC 4.2.1.19). Catalysed by imidazoleglycerol-phosphate dehydratase: RN08_1774.
Step 7: 3-(Imidazol-4-yl)-2-oxopropyl phosphate => L-Histidinol phosphate. L-Histidinol phosphate + 2-Oxoglutarate <=> 3-(Imidazol-4-yl)-2-oxopropyl phosphate + L-Glutamate (R03243, EC 2.6.1.9). Catalysed by histidinol-phosphate aminotransferase: RN08_1773, RN08_2478, RN08_4160.
Step 8: L-Histidinol phosphate => L-Histidinol. L-Histidinol phosphate + H2O <=> L-Histidinol + Orthophosphate (R03013, EC 3.1.3.15). Catalysed by histidinol-phosphatase: RN08_3458.
Step 9: L-Histidinol => L-Histidinal. L-Histidinol + NAD+ <=> L-Histidinal + NADH + H+ (R03012, EC 1.1.1.23). Catalysed by histidinol dehydrogenase: RN08_1772.
Step 10: L-Histidinal => L-Histidine. L-Histidinal + H2O + NAD+ <=> L-Histidine + NADH + H+ (R01163, EC 1.1.1.23). Catalysed by histidinol dehydrogenase: RN08_1772.

[Reaction sequence 5]
Step 1: Glycerone phosphate <=> D-Glyceraldehyde 3-phosphate. D-Glyceraldehyde 3-phosphate <=> Glycerone phosphate (R01015, EC 5.3.1.1). Catalysed by triosephosphate isomerase (TIM): RN08_1605.
Step 2: D-Glyceraldehyde 3-phosphate <=> 3-Phospho-D-glyceroyl phosphate. D-Glyceraldehyde 3-phosphate + Orthophosphate + NAD+ <=> 3-Phospho-D-glyceroyl phosphate + NADH + H+ (R01061, EC 1.2.1.12). Catalysed by glyceraldehyde 3-phosphate dehydrogenase (phosphorylating): RN08_1603.
Step 3: 3-Phospho-D-glyceroyl phosphate <=> 3-Phospho-D-glycerate. ATP + 3-Phospho-D-glycerate <=> ADP + 3-Phospho-D-glyceroyl phosphate (R01512, EC 2.7.2.3). Catalysed by phosphoglycerate kinase: RN08_1604.
Step 4: 3-Phospho-D-glycerate <=> 2-Phospho-D-glycerate. 2-Phospho-D-glycerate <=> 3-Phospho-D-glycerate (R01518, EC 5.4.2.11). Catalysed by 2,3-bisphosphoglycerate-dependent phosphoglycerate mutase: RN08_0543.
Step 5: 2-Phospho-D-glycerate <=> Phosphoenolpyruvate. 2-Phospho-D-glycerate <=> Phosphoenolpyruvate + H2O (R00658, EC 4.2.1.11). Catalysed by enolase 1/2/3: RN08_1144.
Step 6: Phosphoenolpyruvate => Pyruvate. ATP + Pyruvate <=> ADP + Phosphoenolpyruvate (R00200, EC 2.7.1.40). Catalysed by pyruvate kinase: RN08_1790.

[Reaction sequence 6]
Step 1: L-Glutamate => N-Acetyl-L-glutamate. Acetyl-CoA + L-Glutamate <=> CoA + N-Acetyl-L-glutamate (R00259, EC 2.3.1.1). Catalysed by amino-acid N-acetyltransferase: RN08_3033; glutamate N-acetyltransferase / amino-acid N-acetyltransferase: RN08_1832; N-acetylglutamate synthase: RN08_0479.
Step 2: N-Acetyl-L-glutamate => N-Acetyl-L-glutamate 5-phosphate. ATP + N-Acetyl-L-glutamate <=> ADP + N-Acetyl-L-glutamate 5-phosphate (R02649, EC 2.7.2.8). Catalysed by acetylglutamate kinase: RN08_1833.
Step 3: N-Acetyl-L-glutamate 5-phosphate => N-Acetyl-L-glutamate 5-semialdehyde. N-Acetyl-L-glutamate 5-semialdehyde + Orthophosphate + NADP+ <=> N-Acetyl-L-glutamate 5-phosphate + NADPH + H+ (R03443, EC 1.2.1.38). Catalysed by N-acetyl-gamma-glutamyl-phosphate reductase: RN08_1831.
Step 4: N-Acetyl-L-glutamate 5-semialdehyde => N-Acetylornithine. N-Acetylornithine + 2-Oxoglutarate <=> N-Acetyl-L-glutamate 5-semialdehyde + L-Glutamate (R02283, EC 2.6.1.11). Catalysed by acetylornithine/N-succinyldiaminopimelate aminotransferase: RN08_1834.
Step 5: N-Acetylornithine => L-Ornithine. N-Acetylornithine + L-Glutamate <=> L-Ornithine + N-Acetyl-L-glutamate (R02282, EC 2.3.1.35). Catalysed by glutamate N-acetyltransferase / amino-acid N-acetyltransferase: RN08_1832.

[Reaction sequence 7]
Step 1: D-Fructose 6-phosphate + D-Glyceraldehyde 3-phosphate <=> D-Erythrose 4-phosphate + D-Xylulose 5-phosphate (R01067, EC 2.2.1.1). Catalysed by transketolase: RN08_1620.
Step 2: D-Erythrose 4-phosphate + D-Fructose 6-phosphate <=> Sedoheptulose 7-phosphate + D-Glyceraldehyde 3-phosphate. Sedoheptulose 7-phosphate + D-Glyceraldehyde 3-phosphate <=> D-Erythrose 4-phosphate + D-Fructose 6-phosphate (R08575, EC 2.2.1.2). Catalysed by transaldolase: RN08_1619.
Step 3: Sedoheptulose 7-phosphate + D-Glyceraldehyde 3-phosphate <=> D-Ribose 5-phosphate + D-Xylulose 5-phosphate (R01641, EC 2.2.1.1). Catalysed by transketolase: RN08_1620.
Step 4: D-Xylulose 5-phosphate <=> D-Ribulose 5-phosphate. D-Ribulose 5-phosphate <=> D-Xylulose 5-phosphate (R01529, EC 5.1.3.1). Catalysed by ribulose-phosphate 3-epimerase: RN08_1574, RN08_1575.
Step 5: D-Ribulose 5-phosphate <=> D-Ribose 5-phosphate. D-Ribose 5-phosphate <=> D-Ribulose 5-phosphate (R01056, EC 5.3.1.6). Catalysed by ribose 5-phosphate isomerase B: RN08_2731.

[Reaction sequence 8]
Step 1: 3-Phospho-D-glycerate <=> 3-Phosphonooxypyruvate. 3-Phospho-D-glycerate + NAD+ <=> 3-Phosphonooxypyruvate + NADH + H+ (R01513, EC 1.1.1.95). Catalysed by D-3-phosphoglycerate dehydrogenase / 2-oxoglutarate reductase: RN08_0809, RN08_3306.
Step 2: 3-Phosphonooxypyruvate <=> O-Phospho-L-serine. O-Phospho-L-serine + 2-Oxoglutarate <=> 3-Phosphonooxypyruvate + L-Glutamate (R04173, EC 2.6.1.52). Catalysed by phosphoserine aminotransferase: RN08_0982.
Step 3: O-Phospho-L-serine => L-Serine. O-Phospho-L-serine + H2O <=> L-Serine + Orthophosphate (R00582, EC 3.1.3.3). Catalysed by phosphoserine phosphatase: RN08_3353.

[Reaction sequence 9]
Step 1: Oxaloacetate + Acetyl-CoA => Citrate. Citrate + CoA <=> Acetyl-CoA + H2O + Oxaloacetate (R00351, EC 2.3.3.1, 2.3.3.5). Catalysed by citrate synthase: RN08_0988, RN08_0998; 2-methylcitrate synthase: RN08_1270.
Step 2: Citrate => Isocitrate. Citrate <=> cis-Aconitate + H2O (R01325, EC 4.2.1.3). Catalysed by aconitate hydratase A / 2-methylisocitrate dehydratase: RN08_1651, RN08_1652, RN08_1653. Then: Isocitrate <=> cis-Aconitate + H2O (R01900, EC 4.2.1.3). Catalysed by aconitate hydratase A / 2-methylisocitrate dehydratase: RN08_1651, RN08_1652, RN08_1653. Alternatively: Citrate <=> Isocitrate (R01324, EC 4.2.1.3). Catalysed by aconitate hydratase A / 2-methylisocitrate dehydratase: RN08_1651, RN08_1652, RN08_1653.
Step 3: Isocitrate => 2-Oxoglutarate. Isocitrate + NADP+ <=> Oxalosuccinate + NADPH + H+ (R01899, EC 1.1.1.42). Catalysed by isocitrate dehydrogenase: RN08_0078, RN08_3687. Then: Oxalosuccinate <=> 2-Oxoglutarate + CO2 (R00268, EC 1.1.1.42). Catalysed by isocitrate dehydrogenase: RN08_0078, RN08_3687. Alternatively: Isocitrate + NADP+ <=> 2-Oxoglutarate + CO2 + NADPH + H+ (R00267, EC 1.1.1.42). Catalysed by isocitrate dehydrogenase: RN08_0078, RN08_3687.

[Reaction sequence 10]
Step 1: L-Glutamate => L-Glutamyl 5-phosphate. ATP + L-Glutamate <=> ADP + L-Glutamyl 5-phosphate (R00239, EC 2.7.2.11). Catalysed by glutamate 5-kinase: RN08_2706.
Step 2: L-Glutamyl 5-phosphate => L-Glutamate 5-semialdehyde. L-Glutamate 5-semialdehyde + Orthophosphate + NADP+ <=> L-Glutamyl 5-phosphate + NADPH + H+ (R03313, EC 1.2.1.41). Catalysed by glutamate-5-semialdehyde dehydrogenase: RN08_2691.
Step 3: L-Glutamate 5-semialdehyde => (S)-1-Pyrroline-5-carboxylate. L-Glutamate 5-semialdehyde <=> (S)-1-Pyrroline-5-carboxylate + H2O (R03314). Non-enzymatic.
Step 4: (S)-1-Pyrroline-5-carboxylate => L-Proline. L-Proline + NADP+ <=> (S)-1-Pyrroline-5-carboxylate + NADPH + H+ (R01251, EC 1.5.1.2). Catalysed by pyrroline-5-carboxylate reductase: RN08_0557.

[Reaction sequence 11]
Step 1: Carbamoyl phosphate + L-Ornithine => L-Citrulline. Carbamoyl phosphate + L-Ornithine <=> Orthophosphate + L-Citrulline (R01398, EC 2.1.3.3). Catalysed by ornithine carbamoyltransferase: RN08_1835.
Step 2: L-Citrulline + L-Aspartate => N-(L-Arginino)succinate. ATP + L-Citrulline + L-Aspartate <=> AMP + Diphosphate + N-(L-Arginino)succinate (R01954, EC 6.3.4.5). Catalysed by argininosuccinate synthase: RN08_1837.
Step 3: N-(L-Arginino)succinate => L-Arginine + Fumarate. N-(L-Arginino)succinate <=> Fumarate + L-Arginine (R01086, EC 4.3.2.1). Catalysed by argininosuccinate lyase: RN08_1838.

[Reaction sequence 12]
Step 1: L-Serine => O-Acetyl-L-serine. L-Serine + Acetyl-CoA <=> O-Acetyl-L-serine + CoA (R00586, EC 2.3.1.30). Catalysed by serine O-acetyltransferase: RN08_2590.
Step 2: O-Acetyl-L-serine + Hydrogen sulfide => L-Cysteine. O-Acetyl-L-serine + Hydrogen sulfide <=> L-Cysteine + Acetate (R00897, EC 2.5.1.47). Catalysed by cysteine synthase: RN08_2589, RN08_4061.

[Reaction sequence 13 (genes listed for only part of it)]
Step 1: Phosphoenolpyruvate + D-Erythrose 4-phosphate => 2-Dehydro-3-deoxy-D-arabino-heptonate 7-phosphate. Phosphoenolpyruvate + D-Erythrose 4-phosphate + H2O <=> 2-Dehydro-3-deoxy-D-arabino-heptonate 7-phosphate + Orthophosphate (R01826, EC 2.5.1.54). Catalysed by 3-deoxy-7-phosphoheptulonate synthase: RN08_2415.
Step 2: 2-Dehydro-3-deoxy-D-arabino-heptonate 7-phosphate => 3-Dehydroquinate. 2-Dehydro-3-deoxy-D-arabino-heptonate 7-phosphate <=> 3-Dehydroquinate + Orthophosphate (R03083, EC 4.2.3.4). Catalysed by 3-dehydroquinate synthase: RN08_2815.
Step 3: 3-Dehydroquinate => 3-Dehydroshikimate. 3-Dehydroquinate <=> 3-Dehydroshikimate + H2O (R03084, EC 4.2.1.10). Catalysed by 3-dehydroquinate dehydratase II: RN08_2814.
Step 4: 3-Dehydroshikimate => Shikimate. Reaction R02413. No gene is listed for this step.
Step 5: Shikimate => Shikimate 3-phosphate. ATP + Shikimate <=> ADP + Shikimate 3-phosphate (R02412, EC 2.7.1.71). Catalysed by shikimate kinase: RN08_2816.
Step 6: Shikimate 3-phosphate => 5-O-(1-Carboxyvinyl)-3-phosphoshikimate. Phosphoenolpyruvate + Shikimate 3-phosphate <=> Orthophosphate + 5-O-(1-Carboxyvinyl)-3-phosphoshikimate (R03460, EC 2.5.1.19). Catalysed by 3-phosphoshikimate 1-carboxyvinyltransferase: RN08_3564.
Step 7: 5-O-(1-Carboxyvinyl)-3-phosphoshikimate => Chorismate. 5-O-(1-Carboxyvinyl)-3-phosphoshikimate <=> Chorismate + Orthophosphate (R01714, EC 4.2.3.5). Catalysed by chorismate synthase: RN08_2818.

[Reaction sequence 14]
Step 1: Chorismate => Anthranilate. Chorismate + Ammonia <=> Anthranilate + Pyruvate + H2O (R00985, EC 4.1.3.27). Catalysed by anthranilate synthase component I: RN08_1782. Alternatively: Chorismate + L-Glutamine <=> Anthranilate + Pyruvate + L-Glutamate (R00986, EC 4.1.3.27). Catalysed by anthranilate synthase component I: RN08_1782.
Step 2: Anthranilate => N-(5-Phospho-D-ribosyl)anthranilate. N-(5-Phospho-D-ribosyl)anthranilate + Diphosphate <=> Anthranilate + 5-Phospho-alpha-D-ribose 1-diphosphate (R01073, EC 2.4.2.18). Catalysed by anthranilate phosphoribosyltransferase: RN08_2431.
Step 3: N-(5-Phospho-D-ribosyl)anthranilate <=> 1-(2-Carboxyphenylamino)-1-deoxy-D-ribulose 5-phosphate (R03509, EC 5.3.1.24). Catalysed by phosphoribosyl isomerase A: RN08_1776.
Step 4: 1-(2-Carboxyphenylamino)-1-deoxy-D-ribulose 5-phosphate => Indoleglycerol phosphate. 1-(2-Carboxyphenylamino)-1-deoxy-D-ribulose 5-phosphate <=> Indoleglycerol phosphate + CO2 + H2O (R03508, EC 4.1.1.48). Catalysed by indole-3-glycerol phosphate synthase: RN08_1784.
Step 5: Indoleglycerol phosphate => L-Tryptophan. L-Serine + Indoleglycerol phosphate <=> L-Tryptophan + D-Glyceraldehyde 3-phosphate + H2O (R02722, EC 4.2.1.20). Catalysed by tryptophan synthase alpha chain: RN08_1786; tryptophan synthase beta chain: RN08_1785.

[Reaction sequence 15]
Step 1: Chorismate <=> Prephenate (R01715, EC 5.4.99.5). Catalysed by chorismate mutase: RN08_1054, RN08_2091.
Step 2: Prephenate => Phenylpyruvate. Prephenate <=> Phenylpyruvate + H2O + CO2 (R01373, EC 4.2.1.51). Catalysed by prephenate dehydratase: RN08_4236.
Step 3: Phenylpyruvate => L-Phenylalanine. L-Phenylalanine + 2-Oxoglutarate <=> Phenylpyruvate + L-Glutamate (R00694, EC 2.6.1.9). Catalysed by histidinol-phosphate aminotransferase: RN08_1773, RN08_2478, RN08_4160.

[Reaction sequence 16]
Step 1: Chorismate => Prephenate. Reaction R01715 (RN08_1054, RN08_2091), as in step 1 of reaction sequence 15.
Step 2: Prephenate => 3-(4-Hydroxyphenyl)pyruvate. Prephenate + NAD+ <=> 3-(4-Hydroxyphenyl)pyruvate + CO2 + NADH + H+ (R01728, EC 1.3.1.12). Catalysed by prephenate dehydrogenase: RN08_4139.
Step 3: 3-(4-Hydroxyphenyl)pyruvate => L-Tyrosine. L-Tyrosine + 2-Oxoglutarate <=> 3-(4-Hydroxyphenyl)pyruvate + L-Glutamate (R00734, EC 2.6.1.9). Catalysed by histidinol-phosphate aminotransferase: RN08_1773, RN08_2478, RN08_4160.

[Reaction sequence 17 (genes listed for only part of it)]
Step 1: Pyruvate => (R)-2-Methylmalate. Reaction R07399. No gene is listed for this step.
Step 2: (R)-2-Methylmalate => 2-Methylmaleate. (R)-2-Methylmalate <=> 2-Methylmaleate + H2O (R03896, EC 4.2.1.35). Catalysed by 3-isopropylmalate/(R)-2-methylmalate dehydratase large subunit: RN08_3297; 3-isopropylmalate/(R)-2-methylmalate dehydratase small subunit: RN08_3296.
Step 3: 2-Methylmaleate => D-erythro-3-Methylmalate. 2-Methylmaleate + H2O <=> D-erythro-3-Methylmalate (R03898, EC 4.2.1.35). Catalysed by 3-isopropylmalate/(R)-2-methylmalate dehydratase large subunit: RN08_3297; 3-isopropylmalate/(R)-2-methylmalate dehydratase small subunit: RN08_3296.
Step 4: D-erythro-3-Methylmalate => 2-Oxobutanoate. 2-Oxobutanoate + CO2 + NADH + H+ <=> D-erythro-3-Methylmalate + NAD+ (R00994, EC 1.1.1.85). Catalysed by 3-isopropylmalate dehydrogenase: RN08_3305.

[Reaction sequence 18 (genes listed for only part of it)]
Step 1: D-Ribulose 5-phosphate + Formaldehyde <=> D-arabino-Hex-3-ulose 6-phosphate. Reaction R05338. No gene is listed for this step.
Step 2: D-arabino-Hex-3-ulose 6-phosphate <=> D-Fructose 6-phosphate. Reaction R05339. No gene is listed for this step.
Step 3: D-Fructose 6-phosphate <=> D-Fructose 1,6-bisphosphate. ATP + D-Fructose 6-phosphate <=> ADP + D-Fructose 1,6-bisphosphate (R00756, EC 2.7.1.11). Catalysed by 6-phosphofructokinase 2: RN08_2248; ATP-dependent phosphofructokinase / diphosphate-dependent phosphofructokinase: RN08_3322.
Step 4: D-Fructose 1,6-bisphosphate <=> D-Glyceraldehyde 3-phosphate. D-Fructose 1,6-bisphosphate <=> Glycerone phosphate + D-Glyceraldehyde 3-phosphate (R01068, EC 4.1.2.13). Catalysed by fructose-bisphosphate aldolase, class II: RN08_0408.

[Further reactions]
* L-Threonine => 2-Oxobutanoate. L-Threonine <=> 2-Oxobutanoate + Ammonia (R00996, EC 4.3.1.19). Catalysed by threonine dehydratase: RN08_1748.
* L-Methionine => S-Adenosyl-L-methionine. Orthophosphate + Diphosphate + S-Adenosyl-L-methionine <=> ATP + L-Methionine + H2O (R00177, EC 2.5.1.6). Catalysed by S-adenosylmethionine synthetase: RN08_1558.
* S-Adenosyl-L-homocysteine => S-Ribosyl-L-homocysteine. S-Adenosyl-L-homocysteine + H2O <=> S-Ribosyl-L-homocysteine + Adenine (R00194, EC 3.2.2.9). Catalysed by adenosylhomocysteine nucleosidase: RN08_0108.
* O-Phospho-L-homoserine => L-Threonine. O-Phospho-L-homoserine + H2O <=> L-Threonine + Orthophosphate (R01466, EC 4.2.3.1). Catalysed by threonine synthase: RN08_1449.
* L-Arogenate => L-Phenylalanine. L-Arogenate <=> L-Phenylalanine + H2O + CO2 (R00691, EC 4.2.1.51). Catalysed by prephenate dehydratase: RN08_4236.
* D-Ribose 5-phosphate => 5-Phospho-alpha-D-ribose 1-diphosphate. ATP + D-Ribose 5-phosphate <=> AMP + 5-Phospho-alpha-D-ribose 1-diphosphate (R01049, EC 2.7.6.1). Catalysed by ribose-phosphate pyrophosphokinase: RN08_1136.
* Pyruvate => Oxaloacetate. ATP + Pyruvate + HCO3- <=> ADP + Orthophosphate + Oxaloacetate (R00344, EC 6.4.1.1). Catalysed by pyruvate carboxylase: RN08_3274.
* 3-Methyl-2-oxobutanoic acid => alpha-Isopropylmalate. alpha-Isopropylmalate + CoA <=> Acetyl-CoA + 3-Methyl-2-oxobutanoic acid + H2O (R01213, EC 2.3.3.13). Catalysed by 2-isopropylmalate synthase: RN08_4092.
* alpha-Isopropylmalate => (2R,3S)-3-Isopropylmalate. (2R,3S)-3-Isopropylmalate <=> alpha-Isopropylmalate (R10170, EC 4.2.1.33). Catalysed by 3-isopropylmalate/(R)-2-methylmalate dehydratase large subunit: RN08_3297; 3-isopropylmalate/(R)-2-methylmalate dehydratase small subunit: RN08_3296.
* (2R,3S)-3-Isopropylmalate => 4-Methyl-2-oxopentanoate. (2R,3S)-3-Isopropylmalate + NAD+ <=> 4-Methyl-2-oxopentanoate + CO2 + NADH + H+ (R10052, EC 1.1.1.85). Catalysed by 3-isopropylmalate dehydrogenase: RN08_3305.
* L-Aspartate => L-Asparagine. ATP + L-Aspartate + L-Glutamine + H2O <=> AMP + Diphosphate + L-Asparagine + L-Glutamate (R00578, EC 6.3.5.4). Catalysed by asparagine synthase (glutamine-hydrolysing): RN08_2441.
* L-Glutamate => L-Glutamine. ATP + L-Glutamate + Ammonia <=> ADP + Orthophosphate + L-Glutamine (R00253, EC 6.3.1.2). Catalysed by glutamine synthetase: RN08_2084, RN08_2466, RN08_2468, RN08_3155.
* L-Glutamine => L-Glutamate. 2 L-Glutamate + NADP+ <=> L-Glutamine + 2-Oxoglutarate + NADPH + H+ (R00114, EC 1.4.1.13). Catalysed by glutamate synthase (NADPH) large chain: RN08_4263; glutamate synthase (NADPH) small chain: RN08_4262.
* Glycine <=> L-Serine. 5,10-Methylenetetrahydrofolate + Glycine + H2O <=> Tetrahydrofolate + L-Serine (R00945, EC 2.1.2.1). Catalysed by glycine hydroxymethyltransferase: RN08_0083, RN08_1228.
* L-Serine => Pyruvate. L-Serine <=> Pyruvate + Ammonia (R00220, EC 4.3.1.17, 4.3.1.19). Catalysed by L-serine dehydratase: RN08_0081; threonine dehydratase: RN08_1748.
* 2-Oxoglutarate <=> L-Glutamate. L-Alanine + 2-Oxoglutarate <=> Pyruvate + L-Glutamate (R00258, EC 2.6.1.2). Catalysed by alanine-synthesizing transaminase: RN08_0379.
* (S)-1-Pyrroline-5-carboxylate => L-Proline. L-Proline + NAD+ <=> (S)-1-Pyrroline-5-carboxylate + NADH + H+ (R01248, EC 1.5.1.2). Catalysed by pyrroline-5-carboxylate reductase: RN08_0557.
* O-Phospho-L-serine => L-Cysteine. O-Phospho-L-serine + Hydrogen sulfide <=> L-Cysteine + Orthophosphate (R07274, EC 2.5.1.47). Catalysed by cysteine synthase: RN08_2589, RN08_4061.
* L-Histidinol => L-Histidine. L-Histidinol + 2 NAD+ + H2O <=> L-Histidine + 2 NADH + 2 H+ (R01158, EC 1.1.1.23). Catalysed by histidinol dehydrogenase: RN08_1772.
* L-Leucine <=> 4-Methyl-2-oxopentanoate. L-Leucine + 2-Oxoglutarate <=> 4-Methyl-2-oxopentanoate + L-Glutamate (R01090, EC 2.6.1.42). Catalysed by branched-chain amino acid aminotransferase: RN08_2453.

The pathway described above: Biosynthesis of amino acids - Mycobacterium tuberculosis variant microti
KEGG pathway mmic01230
Class: Pathway map

[Modules complete in this genome]
* Valine/isoleucine biosynthesis, pyruvate => valine / 2-oxobutanoate => isoleucine (M00019)
* Serine biosynthesis, glycerate-3P => serine (M00020)
* Cysteine biosynthesis, serine => cysteine (M00021)
* Histidine biosynthesis, PRPP => histidine (M00026)
* Ornithine biosynthesis, glutamate => ornithine (M00028)
* Citrate cycle, first carbon oxidation, oxaloacetate => 2-oxoglutarate (M00010)
* Glycolysis, core module involving three-carbon compounds (M00002)
* PRPP biosynthesis, ribose-5P => PRPP (M00005)
* Pentose phosphate pathway, non-oxidative phase, fructose-6P => ribose-5P (M00007)
* Proline biosynthesis, glutamate => proline (M00015)
* Lysine biosynthesis, succinyl-DAP pathway, aspartate => lysine (M00016)
* Methionine biosynthesis, aspartate => homoserine => methionine (M00017)
* Threonine biosynthesis, aspartate => homoserine => threonine (M00018)
* Isoleucine biosynthesis, threonine => 2-oxobutanoate => isoleucine (M00570)
* Leucine biosynthesis, 2-oxoisovalerate => 2-oxoisocaproate (M00432)
* Arginine biosynthesis, ornithine => arginine (M00844)
